Phospholipid Biosynthesis CL(14:0/18:0/14:0/18:0) (SMP0001817, PW001802)

Organism: Escherichia coli
Category: Metabolite Pathway / Metabolic

Description:
Phospholipids are membrane components in E. coli. The major phospholipids of E. coli are phosphatidylethanolamine, phosphatidylglycerol, and cardiolipin. All phospholipids contain sn-glycerol-3-phosphate esterified with fatty acids at the sn-1 and sn-2 positions. The reaction starts from a glycerone phosphate (dihydroxyacetone phosphate) produced in glycolysis. The glycerone phosphate is transformed into an sn-glycerol 3-phosphate (glycerol 3 phosphate) by NADPH-driven glycerol-3-phosphate dehydrogenase. sn-Glycerol 3-phosphate is transformed to a 1-acyl-sn-glycerol 3-phosphate (lysophosphatidic acid). This can be achieved by an sn-glycerol-3-phosphate acyltransferase that interacts either with a long-chain acyl-CoA or with an acyl-[acp]. The 1-acyl-sn-glycerol 3-phosphate is transformed into a 1,2-diacyl-sn-glycerol 3-phosphate (phosphatidic acid) through a 1-acylglycerol-3-phosphate O-acyltransferase. This compound is then converted into a CPD-diacylglycerol through a CTP phosphatidate cytididyltransferase. CPD-diacylglycerol can be transformed either into an L-1-phosphatidylserine or an L-1-phosphatidylglycerol-phosphate through a phosphatidylserine synthase or a phosphatidylglycerophosphate synthase, respectively. The L-1-phosphatidylserine transforms into L-1-phosphatidylethanolamine through a phosphatidylserine decarboxylase. On the other hand, L-1-phosphatidylglycerol-phosphate gets transformed into an L-1-phosphatidyl-glycerol through a phosphatidylglycerophosphatase. These 2 products combine to produce a cardiolipin and an ethanolamine. The L-1 phosphatidyl-glycerol can also interact with cardiolipin synthase resulting in a glycerol and a cardiolipin.

Proteins:
1-acyl-sn-glycerol-3-phosphate acyltransferase (plsC, P26647); Phosphatidate cytidylyltransferase (cdsA, P0ABG1); Glycerol-3-phosphate dehydrogenase [NAD(P)+] (gpsA, P0A6S7); Acyl carrier protein (acpP, P0A6A8); Glycerol-3-phosphate acyltransferase (plsB, P0A7A7)

Metabolites:
CDP-DG(14:0/18:0); Coenzyme A; Cytidine triphosphate; DG(14:0/18:0/0:0); DG(19:1(9Z)/18:1(9Z)/0:0); Dihydroxyacetone phosphate; Glycerol 3-phosphate; Hydrogen Ion; LPA(18:1(9Z)/0:0); NADP; NADPH; Octadecenoyl-CoA (N-C18:1CoA); Pyrophosphate; Stearoyl-CoA

Steps:
1. Cytidine triphosphate + DG(14:0/18:0/0:0) + Hydrogen Ion => CDP-DG(14:0/18:0) + Pyrophosphate; catalysed by Phosphatidate cytidylyltransferase (cdsA)
2. Dihydroxyacetone phosphate + Hydrogen Ion + NADPH => NADP + Glycerol 3-phosphate; catalysed by glycerol-3-phosphate dehydrogenase (aerobic) (gpsA); EC 1.1.1.94
3. Acyl carrier protein (acpP) + Glycerol 3-phosphate => Acyl carrier protein (acpP) + LPA(18:1(9Z)/0:0); catalysed by Glycerol-3-phosphate acyltransferase (plsB)
4. LPA(18:1(9Z)/0:0) + Stearoyl-CoA => Coenzyme A + DG(19:1(9Z)/18:1(9Z)/0:0); catalysed by 1-acyl-sn-glycerol-3-phosphate acyltransferase (plsC)
5. Acyl carrier protein (acpP) + LPA(18:1(9Z)/0:0) => Acyl carrier protein (acpP) + DG(19:1(9Z)/18:1(9Z)/0:0); catalysed by 1-acyl-sn-glycerol-3-phosphate acyltransferase (plsC)
6. Octadecenoyl-CoA (N-C18:1CoA) + Glycerol 3-phosphate => Coenzyme A + LPA(18:1(9Z)/0:0); catalysed by Glycerol-3-phosphate acyltransferase (plsB)

Linked pathways:
glycolysis and pyruvate dehydrogenase (SMP00807)

References:
PMID 26443744, PMID 8041620, PMID 9278503, PMID 16738553, PMID 10074094, PMID 6251087, PMID 6997313, PMID 1557036, PMID 2995358, PMID 2002065, PMID 9205837, PMID 3042771, PMID 7610040, PMID 3003065, PMID 8195097, PMID 9097040, PMID 2846511, PMID 8940025